Flagellar assembly - Streptococcus agalactiae 138P
KEGG pathway sagp02040
Organism: Streptococcus agalactiae 138P (Prokaryotes > Bacteria > Bacilli > Streptococcus)
Derived from the reference map by orthology, which does not show that the pathway is active here.
Class: Cellular Processes > Cell motility

[Genes]
V193_00360: amino acid ABC transporter substrate-binding protein [K02424]
V193_07185: ABC transporter substrate-binding protein [K02424]
V193_07340: amino acid ABC transporter substrate-binding protein [K02424]
V193_06350: RNA polymerase primary sigma factor [K03086]
